Triacylglycerol Degradation TG(22:1(13Z)/18:3(9Z,12Z,15Z)/16:0) (SMP0014125, PW014989)

Organism: Arabidopsis thaliana
Category: Metabolite Pathway / Metabolic

Description
In higher plants, the primary seed storage reserve is triacylglycerol rather than carbohydrates. Thus, triacylglycerol degradation is an important pathway from which plants obtain energy for growth. First, triacylglycerol lipase, an enzyme localized to the oil body (storage vacuole) membrane, catalyzes the conversion of a triglyceride into a 1,2-diglyceride. Second, the predicted enzyme diglyceride lipase (coloured orange in the image) is theorized to catalyze the conversion of a 1,2-diglyceride iinto a 2-acylglycerol. Third, a 2-acylglycerol is spontaneously converted into a 1-monoglyceride. Fourth, acylhydrolase catalyzes the conversion of a 1-monoglyceride into glycerol. Fifth, glycerol kinase catalyzes the conversion of glycerol into glycerol 3-phosphate. Sixth, glycerol-3-phosphate dehydrogenase (coloured dark green in the image), localized to the mitochondrial inner membrane, catalyzes the conversion of glycerol 3-phosphate into glycerone phosphate.

Steps
1. Water + TG(22:1(13Z)/18:3(9Z,12Z,15Z)/16:0) => Palmitic acid + Hydrogen Ion + DG(22:1(13Z)/18:3(9Z,12Z,15Z)/0:0); catalysed by triacylglycerol lipase (SDP1); EC 3.1.1.3
2. Water + DG(22:1(13Z)/18:3(9Z,12Z,15Z)/0:0) => MG(0:0/18:3(9Z,12Z,15Z)/0:0) + Hydrogen Ion + Erucic acid; catalysed by diglyceride lipase (?); EC 3.1.1.34/3.1.1.79
3. MG(0:0/18:3(9Z,12Z,15Z)/0:0) => MG(18:3(9Z,12Z,15Z)/0:0/0:0); spontaneous
4. Water + MG(18:3(9Z,12Z,15Z)/0:0/0:0) => Glycerol + Alpha-Linolenic acid + Hydrogen Ion; catalysed by acylhydrolase (DSEL); EC 3.1.1.23
5. Glycerol + Adenosine triphosphate <=> Adenosine diphosphate + Hydrogen Ion + Glycerol 3-phosphate; catalysed by glycerol kinase (NHO1); EC 2.7.1.30
6. Transport: Glycerol 3-phosphate [Cytosol] => Glycerol 3-phosphate [Mitochondrial Inner Membrane]; transporter: glycerol 3-phosphate transporter (?)
7. Glycerol 3-phosphate + an electron-transfer quinone => Glycerone phosphate + electron-transfer quinol; catalysed by glycerol-3-phosphate dehydrogenase (SDP6); EC 1.1.5.3

Linked pathways
diacylglycerol and triacylglycerol biosynthesis via TG(22:1(13Z)/18:3(9Z,12Z,15Z)/16:0)

Proteins
glycerol kinase (NHO1, Q9M8L4); acylhydrolase (DSEL, O49523); glycerol 3-phosphate transporter (?, Z0Z000); glycerol-3-phosphate dehydrogenase (SDP6, Q9SS48); diglyceride lipase (?, Z0Z000); triacylglycerol lipase (SDP1, Q9LZA6)

Metabolites
Adenosine diphosphate; Adenosine triphosphate; Alpha-Linolenic acid; DG(22:1(13Z)/18:3(9Z,12Z,15Z)/0:0); Erucic acid; Glycerol; Glycerol 3-phosphate; Glycerone phosphate; Hydrogen Ion; MG(0:0/18:3(9Z,12Z,15Z)/0:0); MG(18:3(9Z,12Z,15Z)/0:0/0:0); Palmitic acid; TG(22:1(13Z)/18:3(9Z,12Z,15Z)/16:0); Water; an electron-transfer quinone; electron-transfer quinol

References
PMID 22303259, PMID 21477884, PMID 14756771, PMID 12586344, PMID 11130712, PMID 27862469, PMID 11130713